Organism: Saccharomyces cerevisiae S288C
Source: YMDB

Proteins:
Probable 1-acyl-sn-glycerol-3-phosphate acyltransferase (SLC1, YDL052C, P33333); Glycerol-3-phosphate O-acyltransferase 1 (GPT1, YBL011W, P32784); Glycerol-3-phosphate O-acyltransferase 2 (GPT2, YKR067W, P36148); Lysophospholipid acyltransferase (ALE1, YOR175C, Q08548); CDP-diacylglycerol--glycerol-3-phosphate 3-phosphatidyltransferase (PGS1, YCL004W, P25578); Phosphatidate cytidylyltransferase (CDS1, YBR029C, P38221); Cardiolipin synthase (CRD1, YDL142C, Q07560); Lipase 5 (TGL5, YOR081C, Q12043); Lipase 4 (TGL4, YKR089C, P36165); Phosphatidylglycerophosphatase GEP4, mitochondrial (GEP4, YHR100C, P38812); Taz1p (N1NWI7); Cld1p (N1P9W4); Mitochondrial distribution and morphology protein 35 (MDM35, YKL053C-A, O60200); Mitochondrial distribution and morphology protein 10 (MDM10, YAL010C, P18409); Maintenance of mitochondrial morphology protein 1 (MMM1, YLL006W, P41800); Mitochondrial distribution and morphology protein 34 (MDM34, YGL219C, P53083); Phosphatidate cytidylyltransferase, mitochondrial (TAM41, YGR046W, P53230); Protein UPS1, mitochondrial (UPS1, YLR193C, Q05776); Lysophosphatidic acid:oleoyl-CoA acyltransferase 1 (LOA1, YPR139C, Q06508); Mitochondrial distribution and morphology protein 12 (MDM12, YOL009C, Q92328)

Metabolites:
Coenzyme A; Glycerol 3-phosphate; Pyrophosphate; LPA(16:0/0:0); Cytidine triphosphate; Palmityl-CoA; Dihydroxyacetone phosphate; Cytidine monophosphate; NADPH; NADP; hexadec-2-enoyl-CoA; palmitoyl-CoA; hydron; water; phosphate; PA(16:0/16:1(9Z)); CL(14:0/15:1(9Z)/15:1(11Z)/16:1(11Z)); 1-MLCL(0:0/16:0/16:0/16:0); 2-MLCL(16:0/16:0/16:0/0:0); CDP-DG(14:0/15:1(9Z)); CDP-DG(15:1(11Z)/16:1(11Z)); PA(14:0/15:1(9Z)); PGP(16:0/16:0); PG(16:0/16:0); Glycerone phosphate

Reactions of these enzymes among the pathway's metabolites:
1. PA(14:0/15:1(9Z)) + Hydrogen Ion + Cytidine triphosphate => Pyrophosphate + CDP-DG(14:0/15:1(9Z)); enzyme: Phosphatidate cytidylyltransferase (CDS1), Phosphatidate cytidylyltransferase, mitochondrial (TAM41)
2. CDP-DG(14:0/15:1(9Z)) + Glycerol 3-phosphate => PGP(16:0/16:0) + Hydrogen Ion + Cytidine monophosphate; enzyme: CDP-diacylglycerol--glycerol-3-phosphate 3-phosphatidyltransferase (PGS1)
3. PGP(16:0/16:0) + water => phosphate + PG(16:0/16:0); enzyme: Phosphatidylglycerophosphatase GEP4, mitochondrial (GEP4)
4. PG(16:0/16:0) + CDP-DG(15:1(11Z)/16:1(11Z)) => Cytidine monophosphate + Hydrogen Ion + CL(14:0/15:1(9Z)/15:1(11Z)/16:1(11Z)); enzyme: Cardiolipin synthase (CRD1)
5. CL(14:0/15:1(9Z)/15:1(11Z)/16:1(11Z)) => 1-MLCL(0:0/16:0/16:0/16:0); enzyme: Cld1p (N1P9W4)
6. 2-MLCL(16:0/16:0/16:0/0:0) => CL(14:0/15:1(9Z)/15:1(11Z)/16:1(11Z)); enzyme: Taz1p (N1NWI7)

Pathway: Cardiolipin Biosynthesis CL(14:0/15:1(9Z)/15:1(11Z)/16:1(11Z)) (PW008869)